AGORA2 Bacteroides ovatus 3 8 47FAA: Flavonoid, isoflavonoid, and polyphenol metabolism
Organism: Bacteroides ovatus 3 8 47FAA
13 reactions and 14 genes.

- S-Adenosyl-L-methionine + zymosterol <-> S-Adenosyl-L-homocysteine + Fecosterol + H+ in the cytosol. S-Adenosyl-L-methionine:zymosterol C-methyltransferase, encoded by HMPREF1017_RS04310 or Bovatus_RS10115 [WP_004297955.1].
- S-Adenosyl-L-methionine + Cycloartenol <-> 24-Methylenecycloartanol + S-Adenosyl-L-homocysteine + H+ in the cytosol. S-Adenosyl-L-methionine: Cycloartenol Methyltransferase, encoded by HMPREF1017_RS04310 or Bovatus_RS10115 [WP_004297955.1].
- 16-Methoxy-2,3-dihydro-3-hydroxytabersonine + S-Adenosyl-L-methionine <-> S-Adenosyl-L-homocysteine + Deacetoxyvindoline + H+ in the cytosol. S-adenosyl-L-methionine:16-methoxy-2,3-dihydro-3-hydroxytabersonine N-methyltransferase, encoded by panB [WP_004295743.1] or HMPREF1017_RS19445.
- 4-Methylumbelliferyl acetate + H2O <-> Acetate + H+ + Hymecromone in the cytosol. 4-Methylumbelliferyl-acetate acylhydrolase, encoded by HMPREF1017_RS08015.
- NAD+ + (R)-Mandelate <-> Benzoylformate + H+ + NADH in the cytosol. (R)-mandelate:NAD+ 2-oxidoreductase, encoded by Bovatus_RS18350 [WP_004299708.1] or HMPREF1017_RS11245.
- Phaseollidin hydrate <-> H2O + Phaseollidin in the cytosol. Phaseollidin-hydrate hydro-lyase, encoded by WP_004306181.1 or WP_004307314.1 or WP_004306113.1.
- H2O + NAD+ + (R)-(+)-Citronellal <-> Citronellate + 2 H+ + NADH in the cytosol. (R)-(+)-Citronellal:NAD+ Oxidoreductase, encoded by Bovatus_RS18350 [WP_004299708.1] or HMPREF1017_RS11245.
- H2O + NAD+ + (S)-3,7-Dimethyloct-6-enal <-> Citronellate + 2 H+ + NADH in the cytosol. (S)-(-)-Citronellal:NAD+ Oxidoreductase, encoded by Bovatus_RS18350 [WP_004299708.1] or HMPREF1017_RS11245.
- NADP+ + Thiomorpholine 3-carboxylate <-> 3,4-Dehydrothiomorpholine-3-carboxylate + H+ + NADPH in the cytosol. thiomorpholine-3-carboxylate:NADP+ 5,6-oxidoreductase, encoded by Bovatus_RS07060 [WP_004297080.1].
- NAD+ + Thiomorpholine 3-carboxylate <-> 3,4-Dehydrothiomorpholine-3-carboxylate + H+ + NADH in the cytosol. thiomorpholine-3-carboxylate:NAD+ 5,6-oxidoreductase, encoded by Bovatus_RS07060 [WP_004297080.1].
- Gibberellin 3 + UDPglucose <-> Gibberellin 2-O-beta-D-glucoside + H+ + UDP in the cytosol. UDPglucose:gibberellin 2-O-beta-D-glucosyltransferase, encoded by HMPREF1017_RS11450.
- Violaxanthin <-> Neoxanthin in the cytosol. violaxanthin-neoxanthin isomerase (epoxide-opening), encoded by HMPREF1017_RS05515 or HMPREF1017_RS14510.
- 9-cis-Neoxanthin <-> 9-cis-Violaxanthin in the cytosol. violaxanthin-neoxanthin isomerase (epoxide-opening), encoded by HMPREF1017_RS14510 or HMPREF1017_RS05515.

Genes: HMPREF1017_RS04310, Bovatus_RS10115, HMPREF1017_RS08015, panB, HMPREF1017_RS19445, Bovatus_RS18350, HMPREF1017_RS11245, WP_004306181.1, WP_004307314.1, WP_004306113.1, Bovatus_RS07060, HMPREF1017_RS11450, HMPREF1017_RS05515, HMPREF1017_RS14510